One subsystem of C_beijerinckii_13821 (DriesClose/Validation-PaRMMoSaHN), a genome-scale metabolic model of an organism or community that the file does not name: 6 reactions and 3 genes.

- Formaldehyde + 3-Methyl-2-oxobutanoate => 2-Dehydropantoate in the cytosol. 2-dehydropantoate formaldehyde-lyase (3-methyl-2-oxobutanoate-forming) (EC 2.1.2.11), encoded by EGBHEG_04390. KEGG R01216; MetaNetX MNXR94792.
- H2O + 5-10-Methylenetetrahydrofolate + 3-Methyl-2-oxobutanoate <=> Tetrahydrofolate + 2-Dehydropantoate in the cytosol. 5,10-Methylenetetrahydrofolate:3-methyl-2-oxobutanoate hydroxymethyltransferase (EC 2.1.2.11), encoded by EGBHEG_04390. KEGG R01226; MetaNetX MNXR101702.
- ATP + beta-Alanine + Pantoate => PPi + 2 H+ + AMP + PAN in the cytosol. (R)-Pantoate:beta-alanine ligase (AMP-forming) (EC 6.3.2.1), encoded by EGBHEG_04385. KEGG R02473; MetaNetX MNXR102345.
- ATP + PAN => H+ + ADP + 4-phosphopantothenate in the cytosol. ATP:pantothenate 4'-phosphotransferase (EC 2.7.1.33), encoded by EGBHEG_22590. KEGG R03018; MetaNetX MNXR103050.
- ATP + Pantetheine => H+ + ADP + Phosphopantetheine in the cytosol. ATP:pantothenate 4'-phosphotransferase (EC 2.7.1.33), encoded by EGBHEG_22590. KEGG R02971; MetaNetX MNXR95885.
- ATP + N-Pantothenoylcysteine => H+ + ADP + (R)-4'-Phosphopantothenoyl-L-cysteine in the cytosol. ATP:pantothenate 4'-phosphotransferase (EC 2.7.1.33), encoded by EGBHEG_22590. KEGG R04391; MetaNetX MNXR95866.

Genes: EGBHEG_04390, EGBHEG_04385, EGBHEG_22590

Subsystem: phosphopantothenate biosynthesis I